AGORA2 Staphylococcus epidermidis VCU120: Pentose and glucuronate interconversions
Organism: Staphylococcus epidermidis VCU120
9 reactions and 12 genes.

reaction | equation | compartment | EC | gene rule | PMID
D-Arabinonate hydro-lyase | D-Arabinonate <-> 2-Dehydro-3-deoxy-D-xylonate + H2O | cytosol | - | WP_002487693.1 | -
L-arabinitol:NADP oxidoreductase | L-arabinitol + NADP+ <-> L-arabinose + H+ + NADPH | cytosol | 1.1.1.21 | SEVCU120_RS03655 or SEVCU120_RS01150 | -
L-arabinose isomerase | L-arabinose <-> L-Ribulose | cytosol | 5.3.1.4 | SEVCU120_RS07160 or EQW00_RS03985 | -
2-dehydro-3-deoxygluconokinase | 2-Dehydro-3-deoxy-D-gluconate + ATP -> 2-Dehydro-3-deoxy-D-gluconate 6-phosphate + ADP + H+ | cytosol | 2.7.1.178, 2.7.1.45 | SEVCU120_RS02855 | -
D ribose aldose ketose isomerase | D-ribose <-> D-ribulose | cytosol | - | SEVCU120_RS10915 | -
L-Galactono-1,4-lactone:oxygen 3-oxidoreductase | L-Galactono-1,4-lactone + O2 <-> L-ascorbate + Hydrogen peroxide + H+ | cytosol | - | hemY | -
ATP:D-galacturonate 1-phosphotransferase | ATP + D-Galacturonate <-> ADP + D-Galacturonate 1-phosphate | cytosol | - | udk | -
L-ribulose-5-phosphate 3-epimerase | L-Ribulose 5-phosphate <-> L-Xylulose 5-phosphate | cytosol | 5.1.3.22, 5.-.-.- | 904337.3.591_38.peg | -
xylose isomerase | aldehydo-D-xylose <-> D-xylulose | cytosol | 5.3.1.5 | SEVCU120_RS06055 or EQW00_RS09345 | -